One subsystem of ArabidopsisCoreModel (ankueken/concordant_complexes), a genome-scale metabolic model of Arabidopsis thaliana: 4 reactions and 11 genes.

- ATP + Sulfate -> Diphosphate, Pyrophosphate + Adenosine 5-phosphosulfate in the chloroplast. ATP sulfurylase (EC 2.7.7.4), encoded by 4* (APS1 or APS2 or APS3 or APS4).
- Adenosine 5-phosphosulfate + 2 Glutathione -> H+, proton + Adenosine 5-phosphate + Sulfite + Glutathione disulfide in the chloroplast. APS reductase (EC 1.8.4.9), encoded by APR1 or APR2 or APR3.
- H+, proton + NADPH + Glutathione disulfide -> NADP+ + 2 Glutathione in the chloroplast. GSSG reductase (EC 1.8.1.7), encoded by 2* (GR).
- 7 H+, proton + 3 Reduced ferredoxin + Sulfite -> 3 H2O, water + 3 Oxidized ferredoxin + Hydrogen sulfide in the chloroplast. SO3 reductase (EC 1.8.7.1), encoded by SIR.

Subsystem: sulfur assimilation